BiGGr 562_50520: Cell Envelope Biosynthesis
Organism: Escherichia coli (genome 562.50520)
138 reactions and 55 genes.
The model file names no subsystems; reactions are grouped by the subsystem or pathway that their identifiers have in BiGG, VMH, KEGG or MetaCyc, so a group may be only a fragment of its pathway.

1. phosphoglucosamine mutase (PGAMT), EC 5.4.2.10
   alpha-D-glucosamine 1-phosphate(1-) <-> alpha-D-glucosamine 6-phosphate(1-)  (cytosol)
   Genes: IGLLOCOK_02862

2. glutamate racemase (GLUR), EC 5.1.1.3
   D-glutamate(1-) <-> L-glutamate(1-)  (cytosol)
   Genes: IGLLOCOK_03689

3. DTDP-4-amino-4,6-dideoxy-D-glucose transaminase (__Ecoli_panGEMs__TDPAGTA)
   dTDP-4-dehydro-6-deoxy-alpha-D-glucose(2-) + L-glutamate(1-) -> DTDP-4-amino-4,6-dideoxy-D-galactose + 2-oxoglutarate(2-)  (cytosol)
   Genes: IGLLOCOK_03491

4. DTDP-4-amino-4,6-dideoxy-D-glucose acetyltransferase (__Ecoli_panGEMs__TDPADGAT)
   DTDP-4-amino-4,6-dideoxy-D-galactose + acetyl-CoA(4-) -> DTDP-4-acetamido-4,6-dideoxy-D-galactose + coenzyme A(4-) + hydron  (cytosol)
   Genes: IGLLOCOK_03490

5. DTDP-N-4-acetamido-4,6-dideoxy-D-galactose transferase (__Ecoli_panGEMs__AADDGT)
   DTDP-4-acetamido-4,6-dideoxy-D-galactose + beta-D-ManNAcA-(1->4)-alpha-D-GlcNAc-1-diphospho-ditrans,polycis-undecaprenol(3-) -> dTDP(3-) + hydron + alpha-D-FucNAc4-(1->4)-beta-D-ManNAcA-(1->4)-D-GlcNAc-undecaprenyl diphosphate(3-)  (cytosol)
   Genes: IGLLOCOK_03493

6. UDP-N-acetylglucosamine diphosphorylase (UAGDP), EC 2.7.7.23
   N-acetyl-alpha-D-glucosamine 1-phosphate(2-) + hydron + UTP(4-) -> diphosphate(3-) + UDP-N-acetyl-alpha-D-glucosamine(2-)  (cytosol)
   Genes: IGLLOCOK_03436

7. UDP-N-acetylglucosamine 1-carboxyvinyltransferase (UAGCVT_1)
   phosphonatoenolpyruvate + UDP-N-acetyl-alpha-D-glucosamine(2-) -> phosphate + UDP-N-acetyl-3-O-(1-carboxylatovinyl)-alpha-D-glucosamine(3-)  (cytosol)
   Genes: IGLLOCOK_02875

8. UDP-N-acetylenolpyruvoylglucosamine reductase (UAPGR), EC 1.3.1.98
   hydron + NADPH(4-) + UDP-N-acetyl-3-O-(1-carboxylatovinyl)-alpha-D-glucosamine(3-) -> NADP(3-) + UDP-N-acetyl-alpha-D-muramate(3-)  (cytosol)
   Genes: IGLLOCOK_03694

9. 3-oxoacyl-[acyl-carrier-protein] reductase (n-C12:0) (__Ecoli_panGEMs__3OAR120)
   3-Oxododecanoyl-[acyl-carrier protein] + hydron + NADPH(4-) <-> (R)-3-Hydroxydodecanoyl-[acyl-carrier protein] + NADP(3-)  (cytosol)
   Genes: IGLLOCOK_00536

10. 3-hydroxyacyl-[acyl-carrier-protein] dehydratase (n-C12:0) (__Ecoli_panGEMs__3HAD120)
   (R)-3-Hydroxydodecanoyl-[acyl-carrier protein] -> Trans-Dodec-2-enoyl-[acyl-carrier protein] + H2O  (cytosol)
   Genes: IGLLOCOK_04352 or IGLLOCOK_00407

11. Enoyl-[acyl-carrier-protein] reductase (NADPH) (n-C12:0) (__Ecoli_panGEMs__EAR120y)
   Trans-Dodec-2-enoyl-[acyl-carrier protein] + hydron + NADPH(4-) -> Dodecanoyl-ACP (n-C12:0ACP) + NADP(3-)  (cytosol)
   Genes: IGLLOCOK_00787

12. 3-oxoacyl-[acyl-carrier-protein] synthase (n-C14:0) (__Ecoli_panGEMs__3OAS140)
   Dodecanoyl-ACP (n-C12:0ACP) + Malonyl-[acyl-carrier protein] + hydron -> 3-Oxotetradecanoyl-[acyl-carrier protein] + Acyl carrier protein + CO2  (cytosol)
   Genes: IGLLOCOK_01964 or IGLLOCOK_00538

13. 3-oxoacyl-[acyl-carrier-protein] reductase (n-C14:0) (__Ecoli_panGEMs__3OAR140)
   3-Oxotetradecanoyl-[acyl-carrier protein] + hydron + NADPH(4-) <-> (R)-3-Hydroxytetradecanoyl-[acyl-carrier protein] + NADP(3-)  (cytosol)
   Genes: IGLLOCOK_00536

14. 3-hydroxyacyl-[acyl-carrier-protein] dehydratase (n-C14:0) (__Ecoli_panGEMs__3HAD140)
   (R)-3-Hydroxytetradecanoyl-[acyl-carrier protein] -> Trans-Tetradec-2-enoyl-[acyl-carrier protein] + H2O  (cytosol)
   Genes: IGLLOCOK_00407 or IGLLOCOK_04352

15. Enoyl-[acyl-carrier-protein] reductase (NADH) (n-C14:0) (__Ecoli_panGEMs__EAR140x)
   Trans-Tetradec-2-enoyl-[acyl-carrier protein] + hydron + NADH(2-) -> Myristoyl-ACP (n-C14:0ACP) + NAD(1-)  (cytosol)
   Genes: IGLLOCOK_00787

16. 3-oxoacyl-[acyl-carrier-protein] synthase (n-C16:0) (__Ecoli_panGEMs__3OAS160)
   Malonyl-[acyl-carrier protein] + Myristoyl-ACP (n-C14:0ACP) + hydron -> 3-Oxohexadecanoyl-[acyl-carrier protein] + Acyl carrier protein + CO2  (cytosol)
   Genes: IGLLOCOK_01964 or IGLLOCOK_00538

17. 3-oxoacyl-[acyl-carrier-protein] reductase (n-C16:0) (__Ecoli_panGEMs__3OAR160)
   3-Oxohexadecanoyl-[acyl-carrier protein] + hydron + NADPH(4-) <-> R-3-hydroxypalmitoyl-[acyl-carrier protein] + NADP(3-)  (cytosol)
   Genes: IGLLOCOK_00536

18. 3-hydroxyacyl-[acyl-carrier-protein] dehydratase (n-C16:0) (__Ecoli_panGEMs__3HAD160)
   R-3-hydroxypalmitoyl-[acyl-carrier protein] -> Trans-Hexadec-2-enoyl-[acyl-carrier protein] + H2O  (cytosol)
   Genes: IGLLOCOK_00407 or IGLLOCOK_04352

19. Enoyl-[acyl-carrier-protein] reductase (NADPH) (n-C16:0) (__Ecoli_panGEMs__EAR160y)
   Trans-Hexadec-2-enoyl-[acyl-carrier protein] + hydron + NADPH(4-) -> Palmitoyl-ACP (n-C16:0ACP) + NADP(3-)  (cytosol)
   Genes: IGLLOCOK_00787

20. 3-oxoacyl-[acyl-carrier-protein] synthase (n-C18:0) (__Ecoli_panGEMs__3OAS180)
   Malonyl-[acyl-carrier protein] + Palmitoyl-ACP (n-C16:0ACP) + hydron -> 3-Oxooctadecanoyl-[acyl-carrier protein] + Acyl carrier protein + CO2  (cytosol)
   Genes: IGLLOCOK_00538 or IGLLOCOK_01964

21. 3-oxoacyl-[acyl-carrier-protein] reductase (n-C18:0) (__Ecoli_panGEMs__3OAR180)
   3-Oxooctadecanoyl-[acyl-carrier protein] + hydron + NADPH(4-) <-> (R)-3-Hydroxyoctadecanoyl-[acyl-carrier protein] + NADP(3-)  (cytosol)
   Genes: IGLLOCOK_00536

22. 3-hydroxyacyl-[acyl-carrier-protein] dehydratase (n-C18:0) (__Ecoli_panGEMs__3HAD180)
   (R)-3-Hydroxyoctadecanoyl-[acyl-carrier protein] -> Trans-octadec-2-enoyl-[acyl-carrier protein] + H2O  (cytosol)
   Genes: IGLLOCOK_00407 or IGLLOCOK_04352

23. Enoyl-[acyl-carrier-protein] reductase (NADH) (n-C18:0) (__Ecoli_panGEMs__EAR180x)
   Trans-octadec-2-enoyl-[acyl-carrier protein] + hydron + NADH(2-) -> Octadecanoyl-ACP (n-C18:0ACP) + NAD(1-)  (cytosol)
   Genes: IGLLOCOK_00787

24. UDPglucose 6-dehydrogenase (UDPGD), EC 1.1.1.22
   H2O + 2 NAD(1-) + UDP-alpha-D-glucose(2-) -> 3 hydron + 2 NADH(2-) + UDP-alpha-D-glucuronate(3-)  (cytosol)
   Genes: IGLLOCOK_02638

25. GDP-4-oxo-L-fucose reductase (GOFUCR), EC 1.1.1.271
   GDP-4-dehydro-6-deoxy-alpha-D-mannose(2-) + hydron + NADPH(4-) -> GDP-beta-L-fucose(2-) + NADP(3-)  (cytosol)
   Genes: IGLLOCOK_01652

26. 3-oxoacyl-[acyl-carrier-protein] reductase (n-C6:0) (__Ecoli_panGEMs__3OAR60)
   3-Oxohexanoyl-[acyl-carrier protein] + hydron + NADPH(4-) <-> (R)-3-Hydroxyhexanoyl-[acyl-carrier protein] + NADP(3-)  (cytosol)
   Genes: IGLLOCOK_00536

27. 3-hydroxyacyl-[acyl-carrier-protein] dehydratase (n-C6:0) (__Ecoli_panGEMs__3HAD60)
   (R)-3-Hydroxyhexanoyl-[acyl-carrier protein] -> Trans-Hex-2-enoyl-[acyl-carrier protein] + H2O  (cytosol)
   Genes: IGLLOCOK_00407 or IGLLOCOK_04352

28. Enoyl-[acyl-carrier-protein] reductase (NADPH) (n-C6:0) (__Ecoli_panGEMs__EAR60y)
   Trans-Hex-2-enoyl-[acyl-carrier protein] + hydron + NADPH(4-) -> Hexanoyl-ACP (n-C6:0ACP) + NADP(3-)  (cytosol)
   Genes: IGLLOCOK_00787

29. 3-oxoacyl-[acyl-carrier-protein] synthase (n-C8:0) (__Ecoli_panGEMs__3OAS80)
   Hexanoyl-ACP (n-C6:0ACP) + Malonyl-[acyl-carrier protein] + hydron -> 3-Oxooctanoyl-[acyl-carrier protein] + Acyl carrier protein + CO2  (cytosol)
   Genes: IGLLOCOK_01964 or IGLLOCOK_00538

30. 3-oxoacyl-[acyl-carrier-protein] reductase (n-C8:0) (__Ecoli_panGEMs__3OAR80)
   3-Oxooctanoyl-[acyl-carrier protein] + hydron + NADPH(4-) <-> (R)-3-Hydroxyoctanoyl-[acyl-carrier protein] + NADP(3-)  (cytosol)
   Genes: IGLLOCOK_00536

31. 3-hydroxyacyl-[acyl-carrier-protein] dehydratase (n-C8:0) (__Ecoli_panGEMs__3HAD80)
   (R)-3-Hydroxyoctanoyl-[acyl-carrier protein] -> Trans-Oct-2-enoyl-[acyl-carrier protein] + H2O  (cytosol)
   Genes: IGLLOCOK_00407 or IGLLOCOK_04352

32. Enoyl-[acyl-carrier-protein] reductase (NADPH) (n-C8:0) (__Ecoli_panGEMs__EAR80y)
   Trans-Oct-2-enoyl-[acyl-carrier protein] + hydron + NADPH(4-) -> Octanoyl-ACP (n-C8:0ACP) + NADP(3-)  (cytosol)
   Genes: IGLLOCOK_00787

33. 3-oxoacyl-[acyl-carrier-protein] synthase (n-C10:0) (__Ecoli_panGEMs__3OAS100)
   Malonyl-[acyl-carrier protein] + Octanoyl-ACP (n-C8:0ACP) + hydron -> 3-Oxodecanoyl-[acyl-carrier protein] + Acyl carrier protein + CO2  (cytosol)
   Genes: IGLLOCOK_01964 or IGLLOCOK_00538

34. 3-oxoacyl-[acyl-carrier-protein] reductase (n-C10:0) (__Ecoli_panGEMs__3OAR100)
   3-Oxodecanoyl-[acyl-carrier protein] + hydron + NADPH(4-) <-> (R)-3-Hydroxydecanoyl-[acyl-carrier protein] + NADP(3-)  (cytosol)
   Genes: IGLLOCOK_00536

35. 3-hydroxyacyl-[acyl-carrier-protein] dehydratase (n-C10:0) (__Ecoli_panGEMs__3HAD100)
   (R)-3-Hydroxydecanoyl-[acyl-carrier protein] -> Trans-Dec-2-enoyl-[acyl-carrier protein] + H2O  (cytosol)
   Genes: IGLLOCOK_00407 or IGLLOCOK_04352

36. Trans-2-decenoyl-ACP isomerase (__Ecoli_panGEMs__T2DECAI)
   Trans-Dec-2-enoyl-[acyl-carrier protein] <-> Cis-dec-3-enoyl-[acyl-carrier protein] (n-C10:1)  (cytosol)
   Genes: IGLLOCOK_00407

37. 3-oxoacyl-[acyl-carrier-protein] synthase (n-C12:1) (__Ecoli_panGEMs__3OAS121)
   Cis-dec-3-enoyl-[acyl-carrier protein] (n-C10:1) + Malonyl-[acyl-carrier protein] + hydron -> 3-oxo-cis-dodec-5-enoyl-[acyl-carrier protein] + Acyl carrier protein + CO2  (cytosol)
   Genes: IGLLOCOK_01964

38. 3-oxoacyl-[acyl-carrier-protein] reductase (n-C12:1) (__Ecoli_panGEMs__3OAR121)
   3-oxo-cis-dodec-5-enoyl-[acyl-carrier protein] + hydron + NADPH(4-) -> (R)-3-hydroxy-cis-dodec-5-enoyl-[acyl-carrier protein] + NADP(3-)  (cytosol)
   Genes: IGLLOCOK_00536

39. 3-hydroxyacyl-[acyl-carrier-protein] dehydratase (n-C12:1) (__Ecoli_panGEMs__3HAD121)
   (R)-3-hydroxy-cis-dodec-5-enoyl-[acyl-carrier protein] -> Trans-3-cis-5-dodecenoyl-[acyl-carrier protein] + H2O  (cytosol)
   Genes: IGLLOCOK_00407 or IGLLOCOK_04352

40. Enoyl-[acyl-carrier-protein] reductase (NADPH) (n-C12:1) (__Ecoli_panGEMs__EAR121y)
   Trans-3-cis-5-dodecenoyl-[acyl-carrier protein] + hydron + NADPH(4-) -> Cis-dodec-5-enoyl-[acyl-carrier protein] (n-C12:1) + NADP(3-)  (cytosol)
   Genes: IGLLOCOK_00787

41. 3-oxoacyl-[acyl-carrier-protein] synthase (n-C14:1) (__Ecoli_panGEMs__3OAS141)
   Cis-dodec-5-enoyl-[acyl-carrier protein] (n-C12:1) + Malonyl-[acyl-carrier protein] + hydron -> 3-oxo-cis-myristol-7-eoyl-[acyl-carrier protein] + Acyl carrier protein + CO2  (cytosol)
   Genes: IGLLOCOK_01964

42. 3-oxoacyl-[acyl-carrier-protein] reductase (n-C14:1) (__Ecoli_panGEMs__3OAR141)
   3-oxo-cis-myristol-7-eoyl-[acyl-carrier protein] + hydron + NADPH(4-) -> (R)-3-hydroxy-cis-myristol-7-eoyl-[acyl-carrier protein] + NADP(3-)  (cytosol)
   Genes: IGLLOCOK_00536

43. 3-hydroxyacyl-[acyl-carrier-protein] dehydratase (n-C14:1) (__Ecoli_panGEMs__3HAD141)
   (R)-3-hydroxy-cis-myristol-7-eoyl-[acyl-carrier protein] -> Trans-3-cis-7-myristoleoyl-[acyl-carrier protein] + H2O  (cytosol)
   Genes: IGLLOCOK_00407 or IGLLOCOK_04352

44. Enoyl-[acyl-carrier-protein] reductase (NADPH) (n-C14:1) (__Ecoli_panGEMs__EAR141y)
   Trans-3-cis-7-myristoleoyl-[acyl-carrier protein] + hydron + NADPH(4-) -> Cis-tetradec-7-enoyl-[acyl-carrier protein] (n-C14:1) + NADP(3-)  (cytosol)
   Genes: IGLLOCOK_00787

45. 3-oxoacyl-[acyl-carrier-protein] synthase (n-C16:1) (__Ecoli_panGEMs__3OAS161)
   Malonyl-[acyl-carrier protein] + Cis-tetradec-7-enoyl-[acyl-carrier protein] (n-C14:1) + hydron -> 3-oxo-cis-palm-9-eoyl-[acyl-carrier protein] + Acyl carrier protein + CO2  (cytosol)
   Genes: IGLLOCOK_01964

46. 3-oxoacyl-[acyl-carrier-protein] reductase (n-C16:1) (__Ecoli_panGEMs__3OAR161)
   3-oxo-cis-palm-9-eoyl-[acyl-carrier protein] + hydron + NADPH(4-) -> (R)-3-hydroxy-cis-palm-9-eoyl-[acyl-carrier protein] + NADP(3-)  (cytosol)
   Genes: IGLLOCOK_00536

47. 3-hydroxyacyl-[acyl-carrier-protein] dehydratase (n-C16:1) (__Ecoli_panGEMs__3HAD161)
   (R)-3-hydroxy-cis-palm-9-eoyl-[acyl-carrier protein] -> Trans-3-cis-9-palmitoleoyl-[acyl-carrier protein] + H2O  (cytosol)
   Genes: IGLLOCOK_00407 or IGLLOCOK_04352

48. Enoyl-[acyl-carrier-protein] reductase (NADH) (n-C16:1) (__Ecoli_panGEMs__EAR161x)
   Trans-3-cis-9-palmitoleoyl-[acyl-carrier protein] + hydron + NADH(2-) -> Cis-hexadec-9-enoyl-[acyl-carrier protein] (n-C16:1) + NAD(1-)  (cytosol)
   Genes: IGLLOCOK_00787

49. 3-oxoacyl-[acyl-carrier-protein] synthase (n-C18:1) (__Ecoli_panGEMs__3OAS181)
   Cis-hexadec-9-enoyl-[acyl-carrier protein] (n-C16:1) + Malonyl-[acyl-carrier protein] + hydron -> 3-oxo-cis-vacc-11-enoyl-[acyl-carrier protein] + Acyl carrier protein + CO2  (cytosol)
   Genes: IGLLOCOK_00538

50. 3-oxoacyl-[acyl-carrier-protein] reductase (n-C18:1) (__Ecoli_panGEMs__3OAR181)
   3-oxo-cis-vacc-11-enoyl-[acyl-carrier protein] + hydron + NADPH(4-) -> (R)-3-hydroxy-cis-vacc-11-enoyl-[acyl-carrier protein] + NADP(3-)  (cytosol)
   Genes: IGLLOCOK_00536

51. 3-hydroxyacyl-[acyl-carrier-protein] dehydratase (n-C18:1) (__Ecoli_panGEMs__3HAD181)
   (R)-3-hydroxy-cis-vacc-11-enoyl-[acyl-carrier protein] -> Trans-3-cis-11-vacceoyl-[acyl-carrier protein] + H2O  (cytosol)
   Genes: IGLLOCOK_00407 or IGLLOCOK_04352

52. Enoyl-[acyl-carrier-protein] reductase (NADH) (n-C18:1) (__Ecoli_panGEMs__EAR181x)
   Trans-3-cis-11-vacceoyl-[acyl-carrier protein] + hydron + NADH(2-) -> Cis-octadec-11-enoyl-[acyl-carrier protein] (n-C18:1) + NAD(1-)  (cytosol)
   Genes: IGLLOCOK_00787

53. UDP-N-acetyl-D-mannosamine oxidoreductase (UACMAMO), EC 1.1.1.336
   H2O + 2 NAD(1-) + UDP-N-acetyl-alpha-D-mannosamine(2-) -> 3 hydron + 2 NADH(2-) + UDP-N-acetyl-alpha-D-mannosaminouronate(3-)  (cytosol)
   Genes: IGLLOCOK_03489

54. glucose-1-phosphate thymidylyltransferase (G1PTT), EC 2.7.7.24
   dTTP(4-) + D-glucopyranose 1-phosphate(2-) + hydron -> dTDP-alpha-D-glucose(2-) + diphosphate(3-)  (cytosol)
   Genes: IGLLOCOK_01637

55. dTDPglucose 4,6-dehydratase (TDPGDH), EC 4.2.1.46
   dTDP-alpha-D-glucose(2-) -> dTDP-4-dehydro-6-deoxy-alpha-D-glucose(2-) + H2O  (cytosol)
   Genes: IGLLOCOK_02634

56. dTDP-4-dehydrorhamnose 3,5-epimerase (TDPDRE), EC 5.1.3.13
   dTDP-4-dehydro-6-deoxy-alpha-D-glucose(2-) -> dTDP-4-dehydro-beta-L-rhamnose(2-)  (cytosol)
   Genes: GAP

57. dTDP-4-dehydrorhamnose reductase (TDPDRR), EC 1.1.1.133
   dTDP-4-dehydro-beta-L-rhamnose(2-) + hydron + NADPH(4-) -> dTDP-6-deoxy-beta-L-mannose(2-) + NADP(3-)  (cytosol)
   Genes: IGLLOCOK_01638

58. 3-oxoacyl-[acyl-carrier-protein] reductase (n-C4:0) (__Ecoli_panGEMs__3OAR40)
   Acetoacetyl-ACP + hydron + NADPH(4-) <-> (3R)-3-Hydroxyacyl-[acyl-carrier protein] + NADP(3-)  (cytosol)
   Genes: IGLLOCOK_00536

59. 3-hydroxyacyl-[acyl-carrier-protein] dehydratase (n-C4:0) (__Ecoli_panGEMs__3HAD40)
   (3R)-3-Hydroxyacyl-[acyl-carrier protein] -> But-2-enoyl-[acyl-carrier protein] + H2O  (cytosol)
   Genes: IGLLOCOK_00407 or IGLLOCOK_04352

60. Enoyl-[acyl-carrier-protein] reductase (NADPH) (n-C4:0) (__Ecoli_panGEMs__EAR40y)
   But-2-enoyl-[acyl-carrier protein] + hydron + NADPH(4-) -> Butyryl-ACP (n-C4:0ACP) + NADP(3-)  (cytosol)
   Genes: IGLLOCOK_00787

61. 3-oxoacyl-[acyl-carrier-protein] synthase (n-C6:0) (__Ecoli_panGEMs__3OAS60)
   Butyryl-ACP (n-C4:0ACP) + Malonyl-[acyl-carrier protein] + hydron -> 3-Oxohexanoyl-[acyl-carrier protein] + Acyl carrier protein + CO2  (cytosol)
   Genes: IGLLOCOK_00538 or IGLLOCOK_01964

62. Acyl-[acyl-carrier-protein] synthetase (n-C14:0) (__Ecoli_panGEMs__AACPS1)
   Acyl carrier protein + ATP(4-) + tetradecanoate -> Myristoyl-ACP (n-C14:0ACP) + adenosine 5'-monophosphate(2-) + diphosphate(3-)  (cytosol)
   Genes: IGLLOCOK_00537 and IGLLOCOK_02449

63. Fatty-acyl-ACP hydrolase (__Ecoli_panGEMs__FA140ACPHi)
   Myristoyl-ACP (n-C14:0ACP) + H2O -> Acyl carrier protein + hydron + tetradecanoate  (cytosol)
   Genes: IGLLOCOK_04571

64. Acyl-[acyl-carrier-protein] synthetase  (n-C14:1) (__Ecoli_panGEMs__AACPS2)
   Acyl carrier protein + ATP(4-) + myristoleate -> Cis-tetradec-7-enoyl-[acyl-carrier protein] (n-C14:1) + adenosine 5'-monophosphate(2-) + diphosphate(3-)  (cytosol)
   Genes: IGLLOCOK_00537 and IGLLOCOK_02449

65. Fatty-acyl-ACP hydrolase (__Ecoli_panGEMs__FA141ACPHi)
   Cis-tetradec-7-enoyl-[acyl-carrier protein] (n-C14:1) + H2O -> Acyl carrier protein + hydron + myristoleate  (cytosol)
   Genes: IGLLOCOK_04571

66. Acyl-[acyl-carrier-protein] synthetase  (n-C16:0) (__Ecoli_panGEMs__AACPS3)
   Acyl carrier protein + ATP(4-) + hexadecanoate -> Palmitoyl-ACP (n-C16:0ACP) + adenosine 5'-monophosphate(2-) + diphosphate(3-)  (cytosol)
   Genes: IGLLOCOK_00537 and IGLLOCOK_02449

67. Fatty-acyl-ACP hydrolase (__Ecoli_panGEMs__FA160ACPHi)
   Palmitoyl-ACP (n-C16:0ACP) + H2O -> Acyl carrier protein + hydron + hexadecanoate  (cytosol)
   Genes: IGLLOCOK_04571

68. Acyl-[acyl-carrier-protein] synthetase  (n-C16:1) (__Ecoli_panGEMs__AACPS4)
   Acyl carrier protein + ATP(4-) + palmitoleate -> Cis-hexadec-9-enoyl-[acyl-carrier protein] (n-C16:1) + adenosine 5'-monophosphate(2-) + diphosphate(3-)  (cytosol)
   Genes: IGLLOCOK_02449 and IGLLOCOK_00537

69. Fatty-acyl-ACP hydrolase (__Ecoli_panGEMs__FA161ACPHi)
   Cis-hexadec-9-enoyl-[acyl-carrier protein] (n-C16:1) + H2O -> Acyl carrier protein + hydron + palmitoleate  (cytosol)
   Genes: IGLLOCOK_04571

70. Acyl-[acyl-carrier-protein] synthetase  (n-C18:1) (__Ecoli_panGEMs__AACPS5)
   Acyl carrier protein + ATP(4-) + oleate -> Cis-octadec-11-enoyl-[acyl-carrier protein] (n-C18:1) + adenosine 5'-monophosphate(2-) + diphosphate(3-)  (cytosol)
   Genes: IGLLOCOK_00537 and IGLLOCOK_02449

71. Acyl-[acyl-carrier-protein] synthetase  (n-C10:0) (__Ecoli_panGEMs__AACPS8)
   Acyl carrier protein + ATP(4-) + decanoate -> Decanoyl-ACP (n-C10:0ACP) + adenosine 5'-monophosphate(2-) + diphosphate(3-)  (cytosol)
   Genes: IGLLOCOK_00537 and IGLLOCOK_02449

72. 3-oxoacyl-[acyl-carrier-protein] synthase (n-C12:0) (__Ecoli_panGEMs__3OAS120)
   Decanoyl-ACP (n-C10:0ACP) + Malonyl-[acyl-carrier protein] + hydron -> 3-Oxododecanoyl-[acyl-carrier protein] + Acyl carrier protein + CO2  (cytosol)
   Genes: IGLLOCOK_00538 or IGLLOCOK_01964

73. Acyl-[acyl-carrier-protein] synthetase  (n-C8:0) (__Ecoli_panGEMs__AACPS9)
   Acyl carrier protein + ATP(4-) + octanoate -> Octanoyl-ACP (n-C8:0ACP) + adenosine 5'-monophosphate(2-) + diphosphate(3-)  (cytosol)
   Genes: IGLLOCOK_00537 and IGLLOCOK_02449

74. Fatty-acyl-ACP hydrolase (__Ecoli_panGEMs__FA80ACPHi)
   Octanoyl-ACP (n-C8:0ACP) + H2O -> Acyl carrier protein + hydron + octanoate  (cytosol)
   Genes: IGLLOCOK_04571

75. Acyl-[acyl-carrier-protein] synthetase  (n-C18:0) (__Ecoli_panGEMs__AACPS6)
   Acyl carrier protein + ATP(4-) + octadecanoate -> Octadecanoyl-ACP (n-C18:0ACP) + adenosine 5'-monophosphate(2-) + diphosphate(3-)  (cytosol)
   Genes: IGLLOCOK_00537 and IGLLOCOK_02449

76. Acyl-[acyl-carrier-protein] synthetase  (n-C12:0) (__Ecoli_panGEMs__AACPS7)
   Acyl carrier protein + ATP(4-) + dodecanoate -> Dodecanoyl-ACP (n-C12:0ACP) + adenosine 5'-monophosphate(2-) + diphosphate(3-)  (cytosol)
   Genes: IGLLOCOK_00537 and IGLLOCOK_02449

77. Fatty-acyl-ACP hydrolase (__Ecoli_panGEMs__FA120ACPHi)
   Dodecanoyl-ACP (n-C12:0ACP) + H2O -> Acyl carrier protein + dodecanoate + hydron  (cytosol)
   Genes: IGLLOCOK_04571

78. UTP-glucose-1-phosphate uridylyltransferase (irreversible) (GALUi), EC 2.7.7.64, 2.7.7.9
   D-glucopyranose 1-phosphate(2-) + hydron + UTP(4-) -> diphosphate(3-) + UDP-alpha-D-glucose(2-)  (cytosol)
   Genes: IGLLOCOK_01641

79. undecaprenyl-phosphate glucose phosphotransferase (UDPGPT)
   ditrans,polycis-undecaprenyl phosphate(2-) + UDP-alpha-D-glucose(2-) <-> alpha-D-glucosyl ditrans,polycis-undecaprenyl diphosphate(2-) + uridine 5'-monophosphate(2-)  (cytosol)
   Genes: IGLLOCOK_01647

80. mannose-1-phosphate guanylyltransferase (GDP) (MAN1PT2), EC 2.7.7.22
   GDP(3-) + hydron + alpha-D-mannose 1-phosphate(2-) -> GDP-alpha-D-mannose(2-) + phosphate  (cytosol)
   Genes: IGLLOCOK_01649

81. GDP-D-mannose dehydratase (__Ecoli_panGEMs__GMAND)
   GDP-alpha-D-mannose(2-) -> Ecoli_panGEMs__gdpofuc_DUP1 + H2O  (cytosol)
   Genes: IGLLOCOK_01653

82. GDP-4-dehydro-6-deoxy-D-mannose epimerase (__Ecoli_panGEMs__GDMANE)
   Ecoli_panGEMs__gdpofuc_DUP1 -> GDP-4-dehydro-6-deoxy-alpha-D-mannose(2-)  (cytosol)
   Genes: IGLLOCOK_01652

83. GDP-mannose mannosyl hydrolase (GDPMNH)
   GDP-alpha-D-mannose(2-) + H2O -> GDP(3-) + hydron + D-mannopyranose  (cytosol)
   Genes: IGLLOCOK_01651

84. D-alanine-D-alanine ligase (reversible) (ALAALAr), EC 6.3.2.4
   2 D-alanine + ATP(4-) <-> ADP(3-) + D-alanyl-D-alanine zwitterion + hydron + phosphate  (cytosol)
   Genes: IGLLOCOK_04545 or IGLLOCOK_04268

85. UDP-N-acetylmuramoyl-L-alanyl-D-glutamyl-meso-2,6-diaminopimeloyl-D-alanyl-D-alanine synthetase (UGMDDS), EC 6.3.2.10
   D-alanyl-D-alanine zwitterion + ATP(4-) + UDP-N-acetyl-alpha-D-muramoyl-L-alanyl-D-gamma-glutamyl-meso-2,6-diaminoheptanedioate(4-) -> ADP(3-) + hydron + phosphate + UDP-N-acetylmuramoyl-L-alanyl-gamma-D-glutamyl-meso-2,6-diaminopimeloyl-D-alanyl-D-alaninate(4-)  (cytosol)
   Genes: IGLLOCOK_04262

86. Enoyl-[acyl-carrier-protein] reductase (NADH) (n-C14:1) (__Ecoli_panGEMs__EAR141x)
   Trans-3-cis-7-myristoleoyl-[acyl-carrier protein] + hydron + NADH(2-) -> Cis-tetradec-7-enoyl-[acyl-carrier protein] (n-C14:1) + NAD(1-)  (cytosol)
   Genes: IGLLOCOK_00787

87. Enoyl-[acyl-carrier-protein] reductase (NADPH) (n-C18:1) (__Ecoli_panGEMs__EAR181y)
   Trans-3-cis-11-vacceoyl-[acyl-carrier protein] + hydron + NADPH(4-) -> Cis-octadec-11-enoyl-[acyl-carrier protein] (n-C18:1) + NADP(3-)  (cytosol)
   Genes: IGLLOCOK_00787

88. Enoyl-[acyl-carrier-protein] reductase (NADPH) (n-C18:0) (__Ecoli_panGEMs__EAR180y)
   Trans-octadec-2-enoyl-[acyl-carrier protein] + hydron + NADPH(4-) -> Octadecanoyl-ACP (n-C18:0ACP) + NADP(3-)  (cytosol)
   Genes: IGLLOCOK_00787

89. Enoyl-[acyl-carrier-protein] reductase (NADPH) (n-C16:1) (__Ecoli_panGEMs__EAR161y)
   Trans-3-cis-9-palmitoleoyl-[acyl-carrier protein] + hydron + NADPH(4-) -> Cis-hexadec-9-enoyl-[acyl-carrier protein] (n-C16:1) + NADP(3-)  (cytosol)
   Genes: IGLLOCOK_00787

90. Enoyl-[acyl-carrier-protein] reductase (NADPH) (n-C10:0) (__Ecoli_panGEMs__EAR100y)
   Trans-Dec-2-enoyl-[acyl-carrier protein] + hydron + NADPH(4-) -> Decanoyl-ACP (n-C10:0ACP) + NADP(3-)  (cytosol)
   Genes: IGLLOCOK_00787

91. Fatty-acyl-ACP hydrolase (__Ecoli_panGEMs__FA100ACPHi)
   Decanoyl-ACP (n-C10:0ACP) + H2O -> Acyl carrier protein + decanoate + hydron  (cytosol)
   Genes: IGLLOCOK_04571

92. Enoyl-[acyl-carrier-protein] reductase (NADH) (n-C12:1) (__Ecoli_panGEMs__EAR121x)
   Trans-3-cis-5-dodecenoyl-[acyl-carrier protein] + hydron + NADH(2-) -> Cis-dodec-5-enoyl-[acyl-carrier protein] (n-C12:1) + NAD(1-)  (cytosol)
   Genes: IGLLOCOK_00787

93. Enoyl-[acyl-carrier-protein] reductase (NADH) (n-C10:0) (__Ecoli_panGEMs__EAR100x)
   Trans-Dec-2-enoyl-[acyl-carrier protein] + hydron + NADH(2-) -> Decanoyl-ACP (n-C10:0ACP) + NAD(1-)  (cytosol)
   Genes: IGLLOCOK_00787

94. Enoyl-[acyl-carrier-protein] reductase (NADH) (n-C12:0) (__Ecoli_panGEMs__EAR120x)
   Trans-Dodec-2-enoyl-[acyl-carrier protein] + hydron + NADH(2-) -> Dodecanoyl-ACP (n-C12:0ACP) + NAD(1-)  (cytosol)
   Genes: IGLLOCOK_00787

95. Enoyl-[acyl-carrier-protein] reductase (NADH) (n-C16:0) (__Ecoli_panGEMs__EAR160x)
   Trans-Hexadec-2-enoyl-[acyl-carrier protein] + hydron + NADH(2-) -> Palmitoyl-ACP (n-C16:0ACP) + NAD(1-)  (cytosol)
   Genes: IGLLOCOK_00787

96. Enoyl-[acyl-carrier-protein] reductase (NADPH) (n-C14:0) (__Ecoli_panGEMs__EAR140y)
   Trans-Tetradec-2-enoyl-[acyl-carrier protein] + hydron + NADPH(4-) -> Myristoyl-ACP (n-C14:0ACP) + NADP(3-)  (cytosol)
   Genes: IGLLOCOK_00787

97. Enoyl-[acyl-carrier-protein] reductase (NADH) (n-C4:0) (__Ecoli_panGEMs__EAR40x)
   But-2-enoyl-[acyl-carrier protein] + hydron + NADH(2-) -> Butyryl-ACP (n-C4:0ACP) + NAD(1-)  (cytosol)
   Genes: IGLLOCOK_00787

98. Enoyl-[acyl-carrier-protein] reductase (NADH) (n-C6:0) (__Ecoli_panGEMs__EAR60x)
   Trans-Hex-2-enoyl-[acyl-carrier protein] + hydron + NADH(2-) -> Hexanoyl-ACP (n-C6:0ACP) + NAD(1-)  (cytosol)
   Genes: IGLLOCOK_00787

99. Enoyl-[acyl-carrier-protein] reductase (NADH) (n-C8:0) (__Ecoli_panGEMs__EAR80x)
   Trans-Oct-2-enoyl-[acyl-carrier protein] + hydron + NADH(2-) -> Octanoyl-ACP (n-C8:0ACP) + NAD(1-)  (cytosol)
   Genes: IGLLOCOK_00787

100. phospho-N-acetylmuramoyl-pentapeptide-transferase (meso-2,6-diaminopimelate) (PAPPT3), EC 2.7.8.13
   ditrans,polycis-undecaprenyl phosphate(2-) + UDP-N-acetylmuramoyl-L-alanyl-gamma-D-glutamyl-meso-2,6-diaminopimeloyl-D-alanyl-D-alaninate(4-) -> undecaprenyldiphospho-N-acetylmuramoyl-L-alanyl-D-gamma-glutamyl-meso-2,6-diaminopimeloyl-D-alanyl-D-alanine(4-) + uridine 5'-monophosphate(2-)  (cytosol)
   Genes: IGLLOCOK_04263

101. UDP-N-acetylglucosamine-N-acetylmuramyl-(pentapeptide)pyrophosphoryl-undecaprenol N-acetylglucosamine transferase (UAGPT3), EC 2.4.1.227
   UDP-N-acetyl-alpha-D-glucosamine(2-) + undecaprenyldiphospho-N-acetylmuramoyl-L-alanyl-D-gamma-glutamyl-meso-2,6-diaminopimeloyl-D-alanyl-D-alanine(4-) -> hydron + undecaprenyldiphospho-N-acetyl-(N-acetylglucosaminyl)muramoyl-L-alanyl-D-gamma-glutamyl-meso-2,6-diaminopimeloyl-D-alanyl-D-alanine(4-) + UDP(3-)  (cytosol)
   Genes: IGLLOCOK_04266

102. Poly-?-1,6-N-acetyl-D-glucosamine synthase (__Ecoli_panGEMs__PUACGAMS)
   Poly-?-1,6-N-acetyl-D-glucosamine + UDP(3-) <-> UDP-N-acetyl-alpha-D-glucosamine(2-)  (cytosol)
   Genes: IGLLOCOK_00469 and IGLLOCOK_00470

103. UDP-N-acetylglucosamine 2-epimerase (UAG2E), EC 5.1.3.14
   UDP-N-acetyl-alpha-D-glucosamine(2-) <-> UDP-N-acetyl-alpha-D-mannosamine(2-)  (cytosol)
   Genes: IGLLOCOK_03488

104. UDP-N-acetylglucosamine:undecaprenylphosphate N-acetylglucosamine -1-phosphate transferase (ACGAMT)
   UDP-N-acetyl-alpha-D-glucosamine(2-) + ditrans,polycis-undecaprenyl phosphate(2-) -> uridine 5'-monophosphate(2-) + N-acetyl-alpha-D-glucosaminyl-1-diphospho-ditrans,polycis-undecaprenol(2-)  (cytosol)
   Genes: IGLLOCOK_03486

105. UDP-N-acetyl-D-mannosaminuronic acid transferase (ACMAMUT), EC 2.4.1.180
   UDP-N-acetyl-alpha-D-mannosaminouronate(3-) + N-acetyl-alpha-D-glucosaminyl-1-diphospho-ditrans,polycis-undecaprenol(2-) -> hydron + UDP(3-) + beta-D-ManNAcA-(1->4)-alpha-D-GlcNAc-1-diphospho-ditrans,polycis-undecaprenol(3-)  (cytosol)
   Genes: IGLLOCOK_03495

106. GDP-mannose phyrophosphatase (GDPMNP), EC 3.6.1.-, 3.6.1.21
   GDP-alpha-D-mannose(2-) + H2O -> guanosine 5'-monophosphate(2-) + 2 hydron + alpha-D-mannose 1-phosphate(2-)  (cytosol)
   Genes: IGLLOCOK_02085

107. UDP-N-acetylmuramoyl-L-alanine synthetase (UAMAS), EC 6.3.2.8
   L-alanine + ATP(4-) + UDP-N-acetyl-alpha-D-muramate(3-) -> ADP(3-) + hydron + phosphate + UDP-N-acetylmuramoyl-L-alaninate(3-)  (cytosol)
   Genes: IGLLOCOK_04267

108. UDP-N-acetylmuramoyl-L-alanyl-D-glutamate synthetase (UAMAGS), EC 6.3.2.9
   ATP(4-) + D-glutamate(1-) + UDP-N-acetylmuramoyl-L-alaninate(3-) -> ADP(3-) + hydron + phosphate + UDP-N-acetyl-alpha-D-muramoyl-L-alanyl-D-glutamate(4-)  (cytosol)
   Genes: IGLLOCOK_04264

109. UDP-N-acetylmuramoyl-L-alanyl-D-glutamyl-meso-2,6-diaminopimelate synthetase (UAAGDS), EC 6.3.2.13
   meso-2,6-diaminopimelic acid dizwitterion + ATP(4-) + UDP-N-acetyl-alpha-D-muramoyl-L-alanyl-D-glutamate(4-) -> ADP(3-) + hydron + phosphate + UDP-N-acetyl-alpha-D-muramoyl-L-alanyl-D-gamma-glutamyl-meso-2,6-diaminoheptanedioate(4-)  (cytosol)
   Genes: IGLLOCOK_04261

110. fatty-acid-CoA ligase (hexadecanoate transport via vectoral Co-A coupling) (FACOAL160t2pp)
   ATP(4-) [cytosol] + coenzyme A(4-) [cytosol] + hydron [periplasm] + hexadecanoate [periplasm] -> adenosine 5'-monophosphate(2-) [cytosol] + hydron [cytosol] + palmitoyl-CoA(4-) [cytosol] + diphosphate(3-) [cytosol]
   Genes: IGLLOCOK_01278 or IGLLOCOK_01379

111. fatty-acid-CoA thioesterase (hexadecanoate) (FACOAE160), EC 3.1.2.2, 3.1.2.22
   H2O + palmitoyl-CoA(4-) -> coenzyme A(4-) + hydron + hexadecanoate  (cytosol)
   Genes: IGLLOCOK_04619

112. fatty-acid-CoA ligase (octadecanoate transport via vectoral Co-A coupling) (FACOAL180t2pp)
   ATP(4-) [cytosol] + coenzyme A(4-) [cytosol] + hydron [periplasm] + octadecanoate [periplasm] -> adenosine 5'-monophosphate(2-) [cytosol] + hydron [cytosol] + diphosphate(3-) [cytosol] + stearoyl-CoA(4-) [cytosol]
   Genes: IGLLOCOK_01278 or IGLLOCOK_01379

113. fatty-acid-CoA thioesterase (octadecanoate) (FACOAE180), EC 3.1.2.2
   H2O + stearoyl-CoA(4-) -> coenzyme A(4-) + hydron + octadecanoate  (cytosol)
   Genes: IGLLOCOK_04619

114. fatty-acid-CoA ligase (octanoate transport via vectoral Co-A coupling) (FACOAL80t2pp)
   ATP(4-) [cytosol] + coenzyme A(4-) [cytosol] + hydron [periplasm] + octanoate [periplasm] -> adenosine 5'-monophosphate(2-) [cytosol] + hydron [cytosol] + octanoyl-CoA(4-) [cytosol] + diphosphate(3-) [cytosol]
   Genes: IGLLOCOK_01379 or IGLLOCOK_01278

115. fatty-acid-CoA thioesterase (octanoate) (FACOAE80)
   H2O + octanoyl-CoA(4-) -> coenzyme A(4-) + hydron + octanoate  (cytosol)
   Genes: IGLLOCOK_04619

116. fatty-acid-CoA ligase (hexanoate transport via vectoral Co-A coupling) (FACOAL60t2pp)
   ATP(4-) [cytosol] + coenzyme A(4-) [cytosol] + hydron [periplasm] + hexanoate [periplasm] -> adenosine 5'-monophosphate(2-) [cytosol] + hydron [cytosol] + hexanoyl-CoA(4-) [cytosol] + diphosphate(3-) [cytosol]
   Genes: IGLLOCOK_01379 or IGLLOCOK_01278

117. fatty-acid-CoA thioesterase (hexanoate) (FACOAE60)
   H2O + hexanoyl-CoA(4-) -> coenzyme A(4-) + hydron + hexanoate  (cytosol)
   Genes: IGLLOCOK_04619

118. fatty-acid-CoA ligase (decanoate transport via vectoral Co-A coupling) (FACOAL100t2pp)
   ATP(4-) [cytosol] + coenzyme A(4-) [cytosol] + decanoate [periplasm] + hydron [periplasm] -> adenosine 5'-monophosphate(2-) [cytosol] + decanoyl-CoA(4-) [cytosol] + hydron [cytosol] + diphosphate(3-) [cytosol]
   Genes: IGLLOCOK_01379 or IGLLOCOK_01278

119. fatty-acid-CoA thioesterase (decanoate) (FACOAE100), EC 3.1.2.2
   decanoyl-CoA(4-) + H2O -> coenzyme A(4-) + decanoate + hydron  (cytosol)
   Genes: IGLLOCOK_04619

120. fatty-acid-CoA ligase (dodecanoate transport via vectoral Co-A coupling) (FACOAL120t2pp)
   ATP(4-) [cytosol] + coenzyme A(4-) [cytosol] + dodecanoate [periplasm] + hydron [periplasm] -> adenosine 5'-monophosphate(2-) [cytosol] + lauroyl-CoA(4-) [cytosol] + hydron [cytosol] + diphosphate(3-) [cytosol]
   Genes: IGLLOCOK_01278 or IGLLOCOK_01379

121. fatty-acid-CoA thioesterase (dodecanoate) (FACOAE120), EC 3.1.2.2
   lauroyl-CoA(4-) + H2O -> coenzyme A(4-) + dodecanoate + hydron  (cytosol)
   Genes: IGLLOCOK_04619

122. fatty-acid-CoA ligase (tetradecanoate transport via vectoral Co-A coupling) (FACOAL140t2pp)
   ATP(4-) [cytosol] + coenzyme A(4-) [cytosol] + hydron [periplasm] + tetradecanoate [periplasm] -> adenosine 5'-monophosphate(2-) [cytosol] + hydron [cytosol] + diphosphate(3-) [cytosol] + myristoyl-CoA(4-) [cytosol]
   Genes: IGLLOCOK_01278 or IGLLOCOK_01379

123. fatty-acid-CoA thioesterase (tetradecanoate) (FACOAE140), EC 3.1.2.2
   H2O + myristoyl-CoA(4-) -> coenzyme A(4-) + hydron + tetradecanoate  (cytosol)
   Genes: IGLLOCOK_04619

124. fatty-acid-CoA ligase (octadecenoate transport via vectoral Co-A coupling) (FACOAL181t2pp)
   ATP(4-) [cytosol] + coenzyme A(4-) [cytosol] + hydron [periplasm] + oleate [periplasm] -> adenosine 5'-monophosphate(2-) [cytosol] + hydron [cytosol] + oleoyl-CoA(4-) [cytosol] + diphosphate(3-) [cytosol]
   Genes: IGLLOCOK_01379 or IGLLOCOK_01278

125. fatty-acid-CoA thioesterase (octadecenoate) (FACOAE181)
   H2O + oleoyl-CoA(4-) -> coenzyme A(4-) + hydron + oleate  (cytosol)
   Genes: IGLLOCOK_04619

126. fatty-acid-CoA ligase (tetradecenoate transport via vectoral Co-A coupling) (FACOAL141t2pp)
   ATP(4-) [cytosol] + coenzyme A(4-) [cytosol] + hydron [periplasm] + myristoleate [periplasm] -> adenosine 5'-monophosphate(2-) [cytosol] + hydron [cytosol] + diphosphate(3-) [cytosol] + (9Z)-myristoleoyl-CoA(4-) [cytosol]
   Genes: IGLLOCOK_01278 or IGLLOCOK_01379

127. fatty-acid-CoA thioesterase (tetradecenoate) (FACOAE141)
   H2O + (9Z)-myristoleoyl-CoA(4-) -> coenzyme A(4-) + hydron + myristoleate  (cytosol)
   Genes: IGLLOCOK_04619

128. fatty-acid-CoA ligase (hexadecenoate transport via vectoral Co-A coupling) (FACOAL161t2pp)
   ATP(4-) [cytosol] + coenzyme A(4-) [cytosol] + hydron [periplasm] + palmitoleate [periplasm] -> adenosine 5'-monophosphate(2-) [cytosol] + hydron [cytosol] + palmitoleoyl-CoA(4-) [cytosol] + diphosphate(3-) [cytosol]
   Genes: IGLLOCOK_01379 or IGLLOCOK_01278

129. fatty-acid-CoA thioesterase (hexadecenoate) (FACOAE161)
   H2O + palmitoleoyl-CoA(4-) -> coenzyme A(4-) + hydron + palmitoleate  (cytosol)
   Genes: IGLLOCOK_04619

130. glucosamine-1-phosphate N-acetyltransferase (G1PACT), EC 2.3.1.157, 2.3.1.4
   acetyl-CoA(4-) + alpha-D-glucosamine 1-phosphate(1-) -> N-acetyl-alpha-D-glucosamine 1-phosphate(2-) + coenzyme A(4-) + hydron  (cytosol)
   Genes: IGLLOCOK_03436

131. glutamine-fructose-6-phosphate transaminase (GF6PTA), EC 2.6.1.16
   beta-D-fructofuranose 6-phosphate(2-) + L-glutamine -> alpha-D-glucosamine 6-phosphate(1-) + L-glutamate(1-)  (cytosol)
   Genes: IGLLOCOK_03435

132. Ethanolamine ammonia-lyase (ETHAAL), EC 4.3.1.7
   ethanolaminium(1+) -> acetaldehyde + ammonium  (cytosol)
   Genes: IGLLOCOK_02068 and IGLLOCOK_02067

133. myo-inositol 1-phosphatase (MI1PP), EC 3.1.3.25
   H2O + 1D-myo-inositol 1-phosphate(2-) -> myo-inositol + phosphate  (cytosol)
   Genes: IGLLOCOK_02157

134. undecaprenyl-diphosphatase (UDCPDP)
   H2O + ditrans,polycis-undecaprenyl diphosphate(3-) -> hydron + phosphate + ditrans,polycis-undecaprenyl phosphate(2-)  (cytosol)
   Genes: IGLLOCOK_00248 or IGLLOCOK_00776 or IGLLOCOK_02750

135. undecaprenyl-diphosphatase (periplasm) (UDCPDPpp)
   H2O + ditrans,polycis-undecaprenyl diphosphate(3-) -> hydron + phosphate + ditrans,polycis-undecaprenyl phosphate(2-)  (periplasm)
   Genes: IGLLOCOK_00776 or IGLLOCOK_02750 or IGLLOCOK_00248

136. 5-keto-4-deoxyuronate isomerase (KDUI)
   5-dehydro-4-deoxy-D-glucuronate -> 3-deoxy-D-glycero-hexo-2,5-diulosonate  (cytosol)
   Genes: IGLLOCOK_02457

137. ?-D-xyloside xylohydrolase (__Ecoli_panGEMs__XYHDL)
   Isoprimeverose + H2O -> D-glucopyranose + D-xylopyranose  (cytosol)
   Genes: IGLLOCOK_03351

138. UDPgalactopyranose mutase (UDPGALM), EC 5.4.99.9
   UDP-alpha-D-galactose(2-) -> UDP-alpha-D-galactofuranose(2-)  (cytosol)
   Genes: GAP

Genes: IGLLOCOK_02862, IGLLOCOK_03436, IGLLOCOK_02875, IGLLOCOK_03689, IGLLOCOK_03488, IGLLOCOK_01652, IGLLOCOK_00537, IGLLOCOK_02449, IGLLOCOK_01637, IGLLOCOK_02634, IGLLOCOK_01638, IGLLOCOK_03694, IGLLOCOK_04263, IGLLOCOK_04266, IGLLOCOK_03490, IGLLOCOK_01641, IGLLOCOK_04261, IGLLOCOK_04267, IGLLOCOK_04264, IGLLOCOK_01653, IGLLOCOK_04262, IGLLOCOK_03435, IGLLOCOK_02068, IGLLOCOK_02067, IGLLOCOK_01649, IGLLOCOK_02157, IGLLOCOK_02638, IGLLOCOK_03491, IGLLOCOK_03489, IGLLOCOK_03495, IGLLOCOK_03486, IGLLOCOK_03493, IGLLOCOK_01278, IGLLOCOK_01379, IGLLOCOK_00248, IGLLOCOK_00776, IGLLOCOK_02750, IGLLOCOK_04619, IGLLOCOK_01651, IGLLOCOK_04545, IGLLOCOK_04268, IGLLOCOK_00407, IGLLOCOK_01964, IGLLOCOK_00787, IGLLOCOK_00536, IGLLOCOK_04352, IGLLOCOK_00538, IGLLOCOK_02457, IGLLOCOK_04571, IGLLOCOK_02085, IGLLOCOK_03351, IGLLOCOK_00469, IGLLOCOK_00470, IGLLOCOK_01647, GAP